Pentose phosphate pathway in an organism or community that the file does not name
Subsystem of P. distasonis H1 (complicatedZ/CGP), a genome-scale metabolic model of an organism or community that the file does not name. It holds 13 reactions and 15 genes.
The model file names no subsystems; reactions are grouped by the subsystem or pathway that their identifiers have in BiGG, VMH, KEGG or MetaCyc, so a group may be only a fragment of its pathway.

1. ATP:D-ribose 5-phosphotransferase, EC 2.7.1.15
   ATP + D-Ribose => ADP + H+ + ribose-5-phosphate  (cytosol)
   Genes: BHIDAHBG_03850 or BHIDAHBG_00978 or BHIDAHBG_02010

2. D-ribose-5-phosphate aldose-ketose-isomerase, EC 5.3.1.6
   ribose-5-phosphate <=> D-Ribulose5-phosphate  (cytosol)
   Genes: BHIDAHBG_00991 or BHIDAHBG_02585

3. D-Ribulose-5-phosphate 3-epimerase, EC 5.1.3.1
   D-Ribulose5-phosphate <=> D-Xylulose5-phosphate  (cytosol)
   Genes: BHIDAHBG_01020

4. Sedoheptulose-7-phosphate:D-glyceraldehyde-3-phosphate glycolaldehyde transferase, EC 2.2.1.1
   Glyceraldehyde3-phosphate + Sedoheptulose7-phosphate <=> ribose-5-phosphate + D-Xylulose5-phosphate  (cytosol)
   Genes: BHIDAHBG_00990

5. ATP:D-ribose-5-phosphate diphosphotransferase, EC 2.7.6.1
   ATP + ribose-5-phosphate <=> AMP + H+ + PRPP  (cytosol)
   Genes: BHIDAHBG_01874

6. ATP:2-dehydro-3-deoxy-D-gluconate 6-phosphotransferase, EC 2.7.1.178, 2.7.1.45
   ATP + 2-keto-3-deoxygluconate => ADP + H+ + 2-Keto-3-deoxy-6-phosphogluconate  (cytosol)
   Genes: BHIDAHBG_03678

7. 2-dehydro-3-deoxy-D-gluconate-6-phosphate D-glyceraldehyde-3-phosphate-lyase, EC 4.1.2.-, 4.1.2.14
   2-Keto-3-deoxy-6-phosphogluconate <=> Pyruvate + Glyceraldehyde3-phosphate  (cytosol)
   Genes: BHIDAHBG_03677

8. sedoheptulose-7-phosphate:D-glyceraldehyde-3-phosphate glyceronetransferase, EC 2.2.1.2
   Glyceraldehyde3-phosphate + Sedoheptulose7-phosphate <=> D-fructose-6-phosphate + D-Erythrose4-phosphate  (cytosol)
   Genes: BHIDAHBG_03504

9. 2-deoxy-D-ribose-5-phosphate acetaldehyde-lyase (D-glyceraldehyde-3-phosphate-forming), EC 4.1.2.4
   deoxyribose-5-phosphate <=> Acetaldehyde + Glyceraldehyde3-phosphate  (cytosol)
   Genes: BHIDAHBG_03489

10. 6-Phospho-D-glucono-1,5-lactone lactonohydrolase, EC 3.1.1.31
   H2O + 6-phospho-D-glucono-1-5-lactone => H+ + 6-Phospho-D-gluconate  (cytosol)
   Genes: BHIDAHBG_00812

11. 6-Phospho-D-gluconate:NADP+ 2-oxidoreductase (decarboxylating), EC 1.1.1.351, 1.1.1.44
   NADP + 6-Phospho-D-gluconate => NADPH + CO2 + D-Ribulose5-phosphate  (cytosol)
   Genes: BHIDAHBG_00814

12. Deoxyribokinase, EC 2.7.1.15
   ADP + H+ + deoxyribose-5-phosphate <=> ATP + Thyminose  (cytosol)
   Genes: BHIDAHBG_03850 or BHIDAHBG_00978 or BHIDAHBG_02010

13. D-Glucono-1,5-lactone lactonohydrolase, EC 3.1.1.17
   H2O + Gluconolactone => H+ + GLCN  (cytosol)
   Genes: BHIDAHBG_03816

Genes: BHIDAHBG_03677, BHIDAHBG_00991, BHIDAHBG_02585, BHIDAHBG_03850, BHIDAHBG_00978, BHIDAHBG_02010, BHIDAHBG_03678, BHIDAHBG_01020, BHIDAHBG_00812, BHIDAHBG_03504, BHIDAHBG_03489, BHIDAHBG_01874, BHIDAHBG_00814, BHIDAHBG_00990, BHIDAHBG_03816